Aminobenzoate degradation in Desulfohalobium retbaense (strain DSM 5692)
Subsystem of Path2Models BMID000000140649, a genome-scale metabolic model of Desulfohalobium retbaense (strain DSM 5692). It holds 2 reactions and 2 genes.
The model assigns no subsystems; reactions are grouped by the KEGG pathway of their KEGG reaction, so a group may be only a fragment of its pathway. Arrows are two-way because the pipeline did not curate directions.

1. 4-Nitrophenyl phosphate phosphohydrolase (MNXR6332_i), EC 3.1.3.1, 3.1.3.2, 3.1.3.41
   H2O + 4-nitrophenyl phosphate <=> H(+) + 4-nitrophenolate + phosphate  (intracellular)
   Genes: Dret_2292

2. Benzoyl phosphate phosphohydrolase (MNXR59251_i), EC 3.6.1.7
   H2O + Benzoyl phosphate <=> 2 H(+) + benzoate + phosphate  (intracellular)
   Genes: Dret_1283